DNA replication - Paenibacillus sp. S02
KEGG pathway pasz03030
Organism: Paenibacillus sp. S02 (Prokaryotes > Bacteria > Bacilli > Paenibacillus)
Derived from the reference map by orthology, which does not show that the pathway is active here.
Only part of this genome's gene assignments is listed here.
Class: Genetic Information Processing > Replication and repair

A complex network of interacting proteins and enzymes is required for DNA replication. Generally, DNA replication follows a multistep enzymatic pathway. At the DNA replication fork, a DNA helicase (DnaB or MCM complex) precedes the DNA synthetic machinery and unwinds the duplex parental DNA in cooperation with the SSB or RPA. On the leading strand, replication occurs continuously in a 5 to 3 direction, whereas on the lagging strand, DNA replication occurs discontinuously by synthesis and joining of short Okazaki fragments. In prokaryotes, the leading strand replication apparatus consists of a DNA polymerase (pol III core), a sliding clamp (beta), and a clamp loader (gamma delta complex). The DNA primase (DnaG) is needed to form RNA primers. Normally, during replication of the lagging-strand DNA template, an RNA primer is removed either by an RNase H or by the 5 to 3 exonuclease activity of DNA pol I, and the DNA ligase joins the Okazaki fragments. In eukaryotes, three DNA polymerases (alpha, delta, and epsilon) have been identified. DNA primase forms a permanent complex with DNA polymerase alpha. PCNA and RFC function as a clamp and a clamp loader. FEN 1 and RNase H1 remove the RNA from the Okazaki fragments and DNA ligase I joins the DNA.

Genes
  ligA (KAI36_04791): DNA ligase (NAD+) [K01972; EC 6.5.1.2]
  dnaC (KAI36_05404): replicative DNA helicase [K02314; EC 5.6.2.3]
  dnaG (KAI36_03583): DNA primase [K02316; EC 2.7.7.101]
  polA (KAI36_01708): DNA polymerase I [K02335; EC 2.7.7.7]
  dnaE (KAI36_01682): DNA polymerase III subunit alpha [K02337; EC 2.7.7.7]
  dnaN_1 (KAI36_00002): DNA polymerase III subunit beta [K02338; EC 2.7.7.7]
  dnaN_2 (KAI36_03458): DNA polymerase III subunit beta [K02338; EC 2.7.7.7]
  yqeN (KAI36_03635): putative protein YqeN [K02340; EC 2.7.7.7]
  dinG_1 (KAI36_01842): DNA polymerase III subunit epsilon [K02342; EC 2.7.7.7]
  ruvB_1 (KAI36_00146): DNA polymerase III subunit gamma/tau [K02343; EC 2.7.7.7]
  ssbA (KAI36_05418): single-strand DNA-binding protein [K03111]
  rnhA (KAI36_00738): ribonuclease HI [K03469; EC 3.1.26.4]
  rnhB (KAI36_02007): ribonuclease HII [K03470; EC 3.1.26.4]
